De Novo Triacylglycerol Biosynthesis TG(10:0/i-20:0/i-22:0) (SMP0105206, PW106247)

Organism: Rattus norvegicus
Category: Metabolic

Steps
1. NADH + Dihydroxyacetone phosphate + Hydrogen Ion => NAD + Glycerol 3-phosphate; enzyme: Glycerol-3-phosphate dehydrogenase [NAD(+)], cytoplasmic (Gpd1l)
2. Decanoyl-CoA + Glycerol 3-phosphate => Coenzyme A + LPA(10:0/0:0); enzyme: Glycerol-3-phosphate acyltransferase 2, mitochondrial (Gpat2)
3. Transport: LPA(10:0/0:0) [Mitochondrial Outer Membrane] => LPA(10:0/0:0) [Endoplasmic Reticulum Membrane]
4. LPA(10:0/0:0) + Isoeicosanoyl-CoA => Coenzyme A + PA(10:0/i-20:0); enzyme: 1-acylglycerol-3-phosphate O-acyltransferase 1
5. PA(10:0/i-20:0) + Water => Phosphate + DG(10:0/i-20:0/0:0); enzyme: Lipin 2
6. Isodocosanoyl-CoA + DG(10:0/i-20:0/0:0) => Coenzyme A + TG(10:0/i-20:0/i-22:0); enzyme: Diacylglycerol O-acyltransferase (Dgat1)

Linked pathways
Glycolysis via Dihydroxyacetone phosphate

Proteins
Glycerol-3-phosphate dehydrogenase [NAD(+)] (Gpd1l, D3ZAP9); Glycerol-3-phosphate acyltransferase 2, mitochondrial (Gpat2, D3ZI76); 1-acylglycerol-3-phosphate O-acyltransferase 1; Lipin 2; Diacylglycerol O-acyltransferase 1 (Dgat1, Q9ERM3)

Metabolites
Coenzyme A; DG(10:0/i-20:0/0:0); Decanoyl-CoA; Dihydroxyacetone phosphate; Glycerol 3-phosphate; Hydrogen Ion; Isodocosanoyl-CoA; Isoeicosanoyl-CoA; LPA(10:0/0:0); NAD; NADH; PA(10:0/i-20:0); Phosphate; TG(10:0/i-20:0/i-22:0); Water

Summary
A triglyceride (TG, triacylglycerol, TAG, or triacylglyceride) is an ester derived from glycerol and three fatty acids. Triglycerides are the main constituents of body fat in humans and other animals, as well as vegetable fat. They are also present in the blood to enable the bidirectional transference of adipose fat and blood glucose from the liver, and are a major component of human skin oils (Wikipedia). De novo biosynthesis of triglycerides is also known as the phosphatidic acid pathway, and it is mainly associated with the liver and adipose tissue. All membrane-localized enzymes are coloured dark green in the image. First, dihydroxyacetone phosphate (or glycerone phosphate) from glycolysis is used by the cytosolic enzyme glycerol-3-phosphate dehydrogenase [NAD(+)] to synthesize sn-glycerol 3-phosphate. Second, the mitochondrial outer membrane enzyme glycerol-3-phosphate acyltransferase esterifies an acyl-group to the sn-1 position of sn-glycerol 3-phosphate to form 1-acyl-sn-glycerol 3-phosphate (lysophosphatidic acid or LPA). The next three steps are localized to the endoplasmic reticulum membrane. The enzyme 1-acyl-sn-glycerol-3-phosphate acyltransferase converts LPA into phosphatidic acid (1,2-diacyl-sn-glycerol 3-phosphate) by esterifying an acyl-group to the sn-2 position of the glycerol backbone. Next, magnesium-dependent phosphatidate phosphatase catalyzes the conversion of phosphatidic acid into diacylglycerol. Last, the enzyme diacylglycerol O-acyltransferase synthesizes triacylglycerol from diacylglycerol and a fatty acyl-CoA.